One subsystem of AGORA2 Salmonella enterica subsp enterica serovar Heidelberg str 41573, a genome-scale metabolic model of Salmonella enterica subsp enterica serovar Heidelberg str 41573, version 2.01: 6 reactions and 18 genes.

1. Oxaloacetate Decarboxylase, EC 1.1.1.38, 1.1.1.40, 4.1.1.-, 4.1.1.3
   H+ + Oxaloacetate -> CO2 + Pyruvate  (cytosol)
   Genes: (SEEH1573_RS27570 or SEEH1573_RS40060 or SEEH1573_RS31305) or SEEH1573_RS46075 or (SEEH1573_RS47445 or SEEH1573_RS34435 or SEEH1573_RS46070)

2. Propanoate:CoA ligase (AMP-forming) irreversible
   ATP + H+ + Propionate -> Propinol adenylate + Diphosphate  (cytosol)
   Genes: WP_000083877.1 or SEEH1573_RS28175

3. Propinol Adenylate:Coa Ligase (AMP-Forming) Ec:6.2.1.17 Ec:6.2.1.1
   Propinol adenylate + CoA <-> AMP + H+ + Propanoyl-CoA  (cytosol)
   Genes: WP_000083877.1 or SEEH1573_RS28175

4. ATP:(R)-Glycerate 3-Phosphotransferase Ec:2.7.1.31
   ATP + D-glycerate -> 3-Phospho-D-glycerate + ADP + H+  (cytosol)
   Genes: (SEEH1573_RS27420 or SEEH1573_RS26380 or WP_000706327.1 or WP_000706477.1 or WP_001520562.1 or SEEH1573_RS39625) or (SEEH1573_RS28605 or SEEH1573_RS27155)

5. Isocitrate:NADP+ Oxidoreductase (Decarboxylating) Ec:1.1.1.42
   Isocitrate + NADP+ <-> oxalatosuccinate(3-) + H+ + NADPH  (cytosol)
   Genes: SEEH1573_RS29975

6. Oxalosuccinate:NADP+ Oxidoreductase (Decarboxylating) Ec:1.1.1.42
   oxalatosuccinate(3-) + H+ -> 2-Oxoglutarate + CO2  (cytosol)
   Genes: SEEH1573_RS29975

Genes: SEEH1573_RS27570, SEEH1573_RS40060, SEEH1573_RS31305, SEEH1573_RS46075, SEEH1573_RS47445, SEEH1573_RS34435, SEEH1573_RS46070, SEEH1573_RS29975, WP_000083877.1, SEEH1573_RS28175, SEEH1573_RS27420, SEEH1573_RS26380, WP_000706327.1, WP_000706477.1, WP_001520562.1, SEEH1573_RS39625, SEEH1573_RS28605, SEEH1573_RS27155

Subsystem: Unassigned